One subsystem of SRR22360817_bin.27 (ParkinsonLab/Chicken_microbiome), a genome-scale metabolic model of an organism or community that the file does not name: 6 reactions and 2 genes.

1. diphosphate:D-fructose-6-phosphate 1-phosphotransferase, EC 2.7.1.90
   PPi + D-fructose-6-phosphate -> Phosphate + H+ + D-fructose-1,6-bisphosphate  (cytosol)
   Genes: k141_33948_1572_2642
   KEGG R00764; MetaNetX MNXR106672

2. D-fructose-1,6-bisphosphate D-glyceraldehyde-3-phosphate-lyase (glycerone-phosphate-forming), EC 4.1.2.13, 4.1.2.7
   D-fructose-1,6-bisphosphate <-> Glyceraldehyde3-phosphate + Glycerone-phosphate  (cytosol)
   Genes: k141_135177_2977_2120
   KEGG R01068; MetaNetX MNXR99459

3. Sedoheptulose 1,7-bisphosphate D-glyceraldehyde-3-phosphate-lyase, EC 4.1.2.13, 4.1.2.7
   Sedoheptulose 1,7-bisphosphate <-> Glycerone-phosphate + D-Erythrose4-phosphate  (cytosol)
   Genes: k141_135177_2977_2120
   KEGG R01829; MetaNetX MNXR99461

4. D-Fructose 1-phosphate D-glyceraldehyde-3-phosphate-lyase, EC 4.1.2.13, 4.1.2.7
   D-fructose-1-phosphate <-> D-Glyceraldehyde + Glycerone-phosphate  (cytosol)
   Genes: k141_135177_2977_2120
   KEGG R02568; MetaNetX MNXR99460

5. beta-D-fructose-1,6-bisphosphate D-glyceraldehyde-3-phosphate-lyase (glycerone-phosphate-forming), EC 4.1.2.13, 4.1.2.7
   1,6-di-O-phosphonato-beta-D-fructofuranose <-> Glyceraldehyde3-phosphate + Glycerone-phosphate  (cytosol)
   Genes: k141_135177_2977_2120

6. diphosphate:beta-D-fructose-6-phosphate 1-phosphotransferase, EC 2.7.1.90
   PPi + 6-O-phosphonato-beta-D-fructofuranose -> Phosphate + H+ + 1,6-di-O-phosphonato-beta-D-fructofuranose  (cytosol)
   Genes: k141_33948_1572_2642

Subsystem: pentose phosphate pathway (non-oxidative branch) II